Lipoic acid metabolism in Aeromonas salmonicida (strain A449)
Subsystem of Path2Models BMID000000140875, a genome-scale metabolic model of Aeromonas salmonicida (strain A449). It holds 6 reactions and 3 genes.
The model assigns no subsystems; reactions are grouped by the KEGG pathway of their KEGG reaction, so a group may be only a fragment of its pathway. Arrows are two-way because the pipeline did not curate directions.

- AMP + a [lipoyl-carrier protein] N6-lipoyl-L-lysine ⇌ lipoyl-AMP(1-) + apoprotein in the intracellular. R07771 (EC 2.7.7.63), encoded by ASA_2980.
- H(+) + lipoate + ATP ⇌ diphosphate(3-) + lipoyl-AMP(1-) in the intracellular. ATP:lipoate adenylyltransferase (EC 2.7.7.63), encoded by ASA_2980.
- holo-[acyl-carrier protein] + a [lipoyl-carrier protein] N6-lipoyl-L-lysine ⇌ Lipoyl-[acp] + apoprotein in the intracellular. lipoyl-[acp]:protein N6-lipoyltransferase (EC 2.3.1.181), encoded by ASA_1056.
- 2 5'-deoxyadenosine + 2 L-methionine zwitterion + Lipoyl-[acp] ⇌ 2 S-adenosyl-L-methionine + 2 a sulfur acceptor + octanoyl-[acyl-carrier protein] in the intracellular. octanoyl-[acp]:sulfur sulfurtransferase (EC 2.8.1.8), encoded by ASA_1054.
- 2 5'-deoxyadenosine + 2 L-methionine zwitterion + a [lipoyl-carrier protein] N6-lipoyl-L-lysine ⇌ 2 S-adenosyl-L-methionine + Protein N6-(octanoyl)lysine + 2 a sulfur acceptor in the intracellular. protein N6-(octanoyl)lysine:sulfur sulfurtransferase (EC 2.8.1.8), encoded by ASA_1054.
- apoprotein + octanoyl-[acyl-carrier protein] ⇌ Protein N6-(octanoyl)lysine + holo-[acyl-carrier protein] in the intracellular. octanoyl-[acp]:protein N6-octanoyltransferase (EC 2.3.1.181), encoded by ASA_1056.